Staphylococcus aureus subsp. aureus NCTC 8325 (ModelSEED/ProjectNotebooks): Amino sugar and nucleotide sugar metabolism
Organism: Staphylococcus aureus subsp. aureus NCTC 8325
13 reactions and 15 genes.
The model file names no subsystems; reactions are grouped by the subsystem or pathway that their identifiers have in BiGG, VMH, KEGG or MetaCyc, so a group may be only a fragment of its pathway.

- N-Acetyl-D-glucosamine 6-phosphate + H2O <=> Acetate + D-Glucosamine phosphate in the cytosol. N-Acetyl-D-glucosamine-6-phosphate amidohydrolase (EC 3.5.1.25), encoded by peg_683.
- D-Glucosamine phosphate + H2O => NH3 + D-fructose-6-phosphate in the cytosol. D-Glucosamine-6-phosphate ketol-isomerase(deaminating) (EC 3.5.99.6), encoded by peg_559.
- D-Glucosamine1-phosphate <=> D-Glucosamine phosphate in the cytosol. D-Glucosamine 1-phosphate 1,6-phosphomutase (EC 5.4.2.10), encoded by peg_2273 or peg_2644.
- D-Glucosamine1-phosphate + Acetyl-CoA => H+ + N-Acetyl-D-glucosamine1-phosphate + CoA in the cytosol. Acetyl-CoA:D-glucosamine-1-phosphate N-acetyltransferase (EC 2.3.1.157), encoded by peg_370.
- N-Acetyl-D-glucosamine1-phosphate + UTP <=> PPi + UDP-N-acetylglucosamine in the cytosol. UTP:N-acetyl-alpha-D-glucosamine-1-phosphate uridylyltransferase (EC 2.7.7.23), encoded by peg_2286 or peg_370.
- UDP-N-acetylglucosamine + H2O <=> N-Acetyl-D-mannosamine + UDP in the cytosol. UDP-N-acetyl-D-glucosamine 2-epimerase (EC 3.2.1.183, 5.1.3.14), encoded by peg_2220 or peg_134.
- N-Acetyl-D-mannosamine + ATP <=> N-Acetylmannosamine 6-phosphate + ADP in the cytosol. ATP:N-acyl-D-mannosamine 6-phosphotransferase (EC 2.7.1.60), encoded by peg_300.
- N-Acetyl-D-glucosamine 6-phosphate <=> N-Acetylmannosamine 6-phosphate in the cytosol. N-Acetyl-D-glucosamine 6-phosphate 2-epimerase (EC 5.1.3.9), encoded by peg_302.
- Neu5Ac <=> N-Acetyl-D-mannosamine + Pyruvate in the cytosol. N-Acetylneuraminate pyruvate-lyase (EC 2.7.1.59, 4.1.3.3, 4.2.1.66), encoded by peg_299.
- UDP-N-acetylglucosamine <=> UDP-N-acetyl-D-galactosamine in the cytosol. UDP-N-acetyl-D-glucosamine 4-epimerase (EC 5.1.3.2, 5.1.3.7), encoded by peg_33.
- UDP-N-acetylglucosamine <=> UDP-N-acetyl-D-mannosamine in the cytosol. UDP-N-acetyl-D-glucosamine 2-epimerase (EC 5.1.3.14), encoded by peg_2220 or peg_134.
- UDP-N-acetylglucosamine + Phosphoenolpyruvate <=> UDP-N-acetylglucosamine enolpyruvate + H+ + Phosphate in the cytosol. Phosphoenolpyruvate:UDP-N-acetyl-D-glucosamine (EC 2.5.1.7), encoded by peg_2233 or peg_2208.
- UDP-N-acetylglucosamine enolpyruvate + H+ + NADPH => UDP-MurNAc + NADP in the cytosol. UDP-N-acetylmuramate:NADP+ oxidoreductase (EC 1.1.1.158, 1.3.1.98), encoded by peg_725.